Pathway: Microbial metabolism in diverse environments - Prochlorococcus marinus MIT 9215
KEGG pathway pmh01120
Organism: Prochlorococcus marinus MIT 9215 (Prokaryotes > Bacteria > Cyanobacteriota > Prochlorococcus)
Projected from a reference pathway through KEGG orthologs, so not all of it need apply to this organism.
Class: Pathway map

Reductive pentose phosphate cycle (Calvin cycle) (module M00165, complete in this genome)
1) CO2 + D-Ribulose 1,5-bisphosphate <=> 3-Phospho-D-glycerate. D-Ribulose 1,5-bisphosphate + CO2 + H2O <=> 2 3-Phospho-D-glycerate (R00024, EC 4.1.1.39). Catalysed by ribulose-bisphosphate carboxylase large chain: rbcL (P9215_06311); ribulose-bisphosphate carboxylase small chain: rbcS (P9215_06321).
2) 3-Phospho-D-glycerate <=> 3-Phospho-D-glyceroyl phosphate. ATP + 3-Phospho-D-glycerate <=> ADP + 3-Phospho-D-glyceroyl phosphate (R01512, EC 2.7.2.3). Catalysed by phosphoglycerate kinase: pgk (P9215_02131).
3) 3-Phospho-D-glyceroyl phosphate <=> D-Glyceraldehyde 3-phosphate. D-Glyceraldehyde 3-phosphate + Orthophosphate + NAD+ <=> 3-Phospho-D-glyceroyl phosphate + NADH + H+ (R01061, EC 1.2.1.59). Catalysed by glyceraldehyde-3-phosphate dehydrogenase (NAD(P)+) (phosphorylating): gap2 (P9215_00221). Alternatively: D-Glyceraldehyde 3-phosphate + Orthophosphate + NADP+ <=> 3-Phospho-D-glyceroyl phosphate + NADPH + H+ (R01063, EC 1.2.1.59). Catalysed by glyceraldehyde-3-phosphate dehydrogenase (NAD(P)+) (phosphorylating): gap2.
4) D-Glyceraldehyde 3-phosphate <=> Glycerone phosphate (R01015, EC 5.3.1.1). Catalysed by triosephosphate isomerase (TIM): tpi (P9215_10731).
5) D-Glyceraldehyde 3-phosphate + Glycerone phosphate <=> D-Fructose 1,6-bisphosphate. D-Fructose 1,6-bisphosphate <=> Glycerone phosphate + D-Glyceraldehyde 3-phosphate (R01068, EC 4.1.2.13). Catalysed by fructose-bisphosphate aldolase, class I: P9215_08761.
6) D-Fructose 1,6-bisphosphate <=> D-Fructose 6-phosphate. D-Fructose 1,6-bisphosphate + H2O <=> D-Fructose 6-phosphate + Orthophosphate (R00762, EC 3.1.3.11). Catalysed by fructose-1,6-bisphosphatase II / sedoheptulose-1,7-bisphosphatase: glpX (P9215_08611).
7) D-Fructose 6-phosphate + D-Glyceraldehyde 3-phosphate <=> D-Erythrose 4-phosphate + D-Xylulose 5-phosphate (R01067, EC 2.2.1.1). Catalysed by transketolase: tktA (P9215_18841).
8) D-Erythrose 4-phosphate + Glycerone phosphate <=> Sedoheptulose 1,7-bisphosphate. Sedoheptulose 1,7-bisphosphate <=> Glycerone phosphate + D-Erythrose 4-phosphate (R01829, EC 4.1.2.13). Catalysed by fructose-bisphosphate aldolase, class I: P9215_08761.
9) From the product of step 7: D-Erythrose 4-phosphate + D-Fructose 6-phosphate <=> Sedoheptulose 7-phosphate + D-Glyceraldehyde 3-phosphate. Sedoheptulose 7-phosphate + D-Glyceraldehyde 3-phosphate <=> D-Erythrose 4-phosphate + D-Fructose 6-phosphate (R08575, EC 2.2.1.2). Catalysed by transaldolase: tal (P9215_06001).
10) From the product of step 8: Sedoheptulose 1,7-bisphosphate <=> Sedoheptulose 7-phosphate. Sedoheptulose 1,7-bisphosphate + H2O <=> Sedoheptulose 7-phosphate + Orthophosphate (R01845, EC 3.1.3.11, 3.1.3.37). Catalysed by fructose-1,6-bisphosphatase II / sedoheptulose-1,7-bisphosphatase: glpX.
11) Sedoheptulose 7-phosphate + D-Glyceraldehyde 3-phosphate <=> D-Ribose 5-phosphate + D-Xylulose 5-phosphate (R01641, EC 2.2.1.1). Catalysed by transketolase: tktA.
12) D-Ribose 5-phosphate <=> D-Ribulose 5-phosphate (R01056, EC 5.3.1.6). Catalysed by ribose 5-phosphate isomerase A: rpiA (P9215_17581).
13) From the product of step 11: D-Xylulose 5-phosphate <=> D-Ribulose 5-phosphate. D-Ribulose 5-phosphate <=> D-Xylulose 5-phosphate (R01529, EC 5.1.3.1). Catalysed by ribulose-phosphate 3-epimerase: rpe (P9215_08601).
14) D-Ribulose 5-phosphate <=> D-Ribulose 1,5-bisphosphate. ATP + D-Ribulose 5-phosphate <=> ADP + D-Ribulose 1,5-bisphosphate (R01523, EC 2.7.1.19). Catalysed by phosphoribulokinase: prkB (P9215_08801).

Pentose phosphate pathway (Pentose phosphate cycle) (module M00004, complete in this genome)
1) beta-D-Glucose 6-phosphate <=> D-Glucono-1,5-lactone 6-phosphate. beta-D-Glucose 6-phosphate + NADP+ <=> D-Glucono-1,5-lactone 6-phosphate + NADPH + H+ (R02736, EC 1.1.1.363, 1.1.1.49). Catalysed by glucose-6-phosphate 1-dehydrogenase: zwf (P9215_12101). Alternatively: beta-D-Glucose 6-phosphate + NAD+ <=> D-Glucono-1,5-lactone 6-phosphate + NADH + H+ (R10907, EC 1.1.1.363). Catalysed by glucose-6-phosphate 1-dehydrogenase: zwf.
2) D-Glucono-1,5-lactone 6-phosphate <=> 6-Phospho-D-gluconate. D-Glucono-1,5-lactone 6-phosphate + H2O <=> 6-Phospho-D-gluconate (R02035, EC 3.1.1.31). Catalysed by 6-phosphogluconolactonase: nagB (P9215_08651).
3) 6-Phospho-D-gluconate <=> D-Ribulose 5-phosphate. 6-Phospho-D-gluconate + NADP+ <=> D-Ribulose 5-phosphate + CO2 + NADPH + H+ (R01528, EC 1.1.1.44). Catalysed by 6-phosphogluconate dehydrogenase: gnd (P9215_08641). Alternatively: 6-Phospho-D-gluconate + NAD+ <=> D-Ribulose 5-phosphate + CO2 + NADH + H+ (R10221, EC 1.1.1.343). Catalysed by 6-phosphogluconate dehydrogenase: gnd.
4) D-Ribulose 5-phosphate <=> D-Xylulose 5-phosphate. Reaction R01529 (rpe), as in step 13 of module M00165.
5) From the product of step 3: D-Ribulose 5-phosphate <=> D-Ribose 5-phosphate. Reaction R01056 (rpiA), as in step 12 of module M00165.
6) D-Ribose 5-phosphate + D-Xylulose 5-phosphate <=> Sedoheptulose 7-phosphate + D-Glyceraldehyde 3-phosphate. Reaction R01641 (tktA), as in step 11 of module M00165.
7) Sedoheptulose 7-phosphate + D-Glyceraldehyde 3-phosphate <=> D-Erythrose 4-phosphate + D-Fructose 6-phosphate. Reaction R08575 (tal), as in step 9 of module M00165.
8) D-Erythrose 4-phosphate + D-Xylulose 5-phosphate <=> D-Fructose 6-phosphate + D-Glyceraldehyde 3-phosphate. Reaction R01067 (tktA), as in step 7 of module M00165.
9) D-Fructose 6-phosphate <=> alpha-D-Glucose 6-phosphate. alpha-D-Glucose 6-phosphate <=> D-Fructose 6-phosphate (R13199, EC 5.3.1.9). Catalysed by glucose-6-phosphate isomerase: pgi (P9215_10021).
10) alpha-D-Glucose 6-phosphate <=> beta-D-Glucose 6-phosphate (R02739, EC 5.3.1.9). Catalysed by glucose-6-phosphate isomerase: pgi.

Assimilatory sulfate reduction, sulfate => H2S (module M00176, complete in this genome)
1) Sulfate <=> Adenylyl sulfate. ATP + Sulfate <=> Diphosphate + Adenylyl sulfate (R00529, EC 2.7.7.4). Catalysed by sulfate adenylyltransferase: met3 (P9215_02491).
2) Adenylyl sulfate <=> 3'-Phosphoadenylyl sulfate. ATP + Adenylyl sulfate <=> ADP + 3'-Phosphoadenylyl sulfate (R00509, EC 2.7.1.25). Catalysed by adenylylsulfate kinase: cysC (P9215_01841).
3) 3'-Phosphoadenylyl sulfate <=> Sulfite. Thioredoxin + 3'-Phosphoadenylyl sulfate <=> Thioredoxin disulfide + Sulfite + Adenosine 3',5'-bisphosphate (R02021, EC 1.8.4.8). Catalysed by phosphoadenosine phosphosulfate reductase: cysH (P9215_00941).
4) Sulfite <=> Hydrogen sulfide. Hydrogen sulfide + 6 Oxidized ferredoxin + 3 H2O <=> Sulfite + 6 Reduced ferredoxin + 6 H+ (R00859, EC 1.8.7.1). Catalysed by sulfite reductase (ferredoxin): sir (P9215_08521).

Further reactions
  Acetyl-CoA <=> Malonyl-CoA. ATP + Acetyl-CoA + HCO3- <=> ADP + Orthophosphate + Malonyl-CoA (R00742, EC 6.4.1.2). Catalysed by acetyl-CoA carboxylase, biotin carboxylase subunit: accC (P9215_00721); acetyl-CoA carboxylase carboxyl transferase subunit alpha: accA (P9215_06151); acetyl-CoA carboxylase carboxyl transferase subunit beta: accD (P9215_08791); acetyl-CoA carboxylase biotin carboxyl carrier protein: accB (P9215_00261).
  Succinate <=> Fumarate. Quinone + Succinate <=> Hydroquinone + Fumarate (R02164, EC 1.3.5.1). Catalysed by succinate dehydrogenase flavoprotein subunit: sdhA (P9215_12721).
  Fumarate <=> (S)-Malate. (S)-Malate <=> Fumarate + H2O (R01082, EC 4.2.1.2). Catalysed by fumarate hydratase, class II: fumC (P9215_17341).
  Phosphoenolpyruvate <=> Oxaloacetate. Orthophosphate + Oxaloacetate <=> H2O + Phosphoenolpyruvate + CO2 (R00345, EC 4.1.1.31). Catalysed by phosphoenolpyruvate carboxylase: ppc (P9215_18471).
  2-Oxoglutarate <=> Isocitrate. Isocitrate + NADP+ <=> 2-Oxoglutarate + CO2 + NADPH + H+ (R00267, EC 1.1.1.42). Catalysed by isocitrate dehydrogenase: icd (P9215_18691).
  Isocitrate <=> cis-Aconitate. Isocitrate <=> cis-Aconitate + H2O (R01900, EC 4.2.1.3). Catalysed by aconitate hydratase 2 / 2-methylisocitrate dehydratase: acnB (P9215_19731).
  cis-Aconitate <=> Citrate. Citrate <=> cis-Aconitate + H2O (R01325, EC 4.2.1.3). Catalysed by aconitate hydratase 2 / 2-methylisocitrate dehydratase: acnB.
  Oxaloacetate + Acetyl-CoA <=> Citrate. Citrate + CoA <=> Acetyl-CoA + H2O + Oxaloacetate (R00351, EC 2.3.3.1, 2.3.3.5). Catalysed by citrate synthase: gltA (P9215_01791).
  Isocitrate <=> Oxalosuccinate. Isocitrate + NADP+ <=> Oxalosuccinate + NADPH + H+ (R01899, EC 1.1.1.42). Catalysed by isocitrate dehydrogenase: icd.
  Oxalosuccinate <=> 2-Oxoglutarate. Oxalosuccinate <=> 2-Oxoglutarate + CO2 (R00268, EC 1.1.1.42). Catalysed by isocitrate dehydrogenase: icd.
  Glycine <=> L-Serine. 5,10-Methylenetetrahydrofolate + Glycine + H2O <=> Tetrahydrofolate + L-Serine (R00945, EC 2.1.2.1). Catalysed by glycine hydroxymethyltransferase: glyA (P9215_02821).
  L-Serine <=> Hydroxypyruvate. L-Serine + Glyoxylate <=> Hydroxypyruvate + Glycine (R00588, EC 2.6.1.45). Catalysed by alanine-glyoxylate transaminase / serine-glyoxylate transaminase / serine-pyruvate transaminase: spt (P9215_09711).
  2-Phospho-D-glycerate <=> Phosphoenolpyruvate. 2-Phospho-D-glycerate <=> Phosphoenolpyruvate + H2O (R00658, EC 4.2.1.11). Catalysed by enolase 1/2/3: eno (P9215_02271).
  Acetate <=> Acetyl-CoA. ATP + Acetate + CoA <=> AMP + Diphosphate + Acetyl-CoA (R00235, EC 6.2.1.1). Catalysed by acetyl-CoA synthetase: acs (P9215_07011).
  10-Formyltetrahydrofolate <=> 5,10-Methenyltetrahydrofolate. 5,10-Methenyltetrahydrofolate + H2O <=> 10-Formyltetrahydrofolate + H+ (R01655, EC 3.5.4.9). Catalysed by methylenetetrahydrofolate dehydrogenase (NADP+) / methenyltetrahydrofolate cyclohydrolase: folD (P9215_12041).
  5,10-Methenyltetrahydrofolate <=> 5,10-Methylenetetrahydrofolate. 5,10-Methylenetetrahydrofolate + NADP+ <=> 5,10-Methenyltetrahydrofolate + NADPH (R01220, EC 1.5.1.5). Catalysed by methylenetetrahydrofolate dehydrogenase (NADP+) / methenyltetrahydrofolate cyclohydrolase: folD.
  5,10-Methylenetetrahydrofolate <=> 5-Methyltetrahydrofolate. 5-Methyltetrahydrofolate + NAD+ <=> 5,10-Methylenetetrahydrofolate + NADH + H+ (R07168, EC 1.5.1.54). Catalysed by methylenetetrahydrofolate reductase (NADH): metF (P9215_01701).
  (2R)-O-Phospho-3-sulfolactate <=> (2R)-3-Sulfolactate. (2R)-O-Phospho-3-sulfolactate + H2O <=> (2R)-3-Sulfolactate + Orthophosphate (R05789, EC 3.1.3.71). Catalysed by 2-phosphosulfolactate phosphatase: P9215_06961.
  L-Aspartate <=> 4-Phospho-L-aspartate. ATP + L-Aspartate <=> ADP + 4-Phospho-L-aspartate (R00480, EC 2.7.2.4). Catalysed by aspartate kinase: lysC (P9215_19211).
  4-Phospho-L-aspartate <=> L-Aspartate 4-semialdehyde. L-Aspartate 4-semialdehyde + Orthophosphate + NADP+ <=> 4-Phospho-L-aspartate + NADPH + H+ (R02291, EC 1.2.1.11). Catalysed by aspartate-semialdehyde dehydrogenase: asd (P9215_19271).
  2-Dehydro-3-deoxy-6-phospho-D-gluconate <=> Pyruvate + D-Glyceraldehyde 3-phosphate. 2-Dehydro-3-deoxy-6-phospho-D-gluconate <=> D-Glyceraldehyde 3-phosphate + Pyruvate (R05605, EC 4.1.2.14). Catalysed by 2-dehydro-3-deoxyphosphogluconate aldolase / (4S)-4-hydroxy-2-oxoglutarate aldolase: eda (P9215_02471).
  (Z)-But-2-ene-1,2,3-tricarboxylate <=> (2S,3R)-3-Hydroxybutane-1,2,3-tricarboxylate. (2S,3R)-3-Hydroxybutane-1,2,3-tricarboxylate <=> (Z)-But-2-ene-1,2,3-tricarboxylate + H2O (R04425, EC 4.2.1.99). Catalysed by aconitate hydratase 2 / 2-methylisocitrate dehydratase: acnB.
  (S)-Malate <=> Oxaloacetate. (S)-Malate + Quinone <=> Oxaloacetate + Hydroquinone (R00361, EC 1.1.5.4). Catalysed by malate dehydrogenase (quinone): mqo (P9215_04961).
  Acetaldehyde <=> Acetate. Acetaldehyde + NAD+ + H2O <=> Acetate + NADH + H+ (R00710, EC 1.2.1.3). Catalysed by aldehyde dehydrogenase (NAD+): P9215_03571.
  Pyruvate <=> Phosphoenolpyruvate. ATP + Pyruvate <=> ADP + Phosphoenolpyruvate (R00200, EC 2.7.1.40). Catalysed by pyruvate kinase: pykF (P9215_09791), P9215_14231.
  Pyruvate <=> Acetyl-CoA. Pyruvate + CoA + NAD+ <=> Acetyl-CoA + CO2 + NADH + H+ (R00209, EC 1.2.1.104). Catalysed by pyruvate dehydrogenase E1 component subunit alpha: acoA (P9215_15161); pyruvate dehydrogenase E1 component subunit beta: pdhB (P9215_09601); dihydrolipoyl dehydrogenase: lpd (P9215_15261); pyruvate dehydrogenase E2 component (dihydrolipoyllysine-residue acetyltransferase): odhB (P9215_04811).
  L-Glutamate <=> L-Glutamine. 2 L-Glutamate + 2 Oxidized ferredoxin <=> L-Glutamine + 2-Oxoglutarate + 2 Reduced ferredoxin + 2 H+ (R00021, EC 1.4.7.1). Catalysed by glutamate synthase (ferredoxin): gltB (P9215_17801).
  2-Oxoglutarate <=> Succinyl-CoA. 2-Oxoglutarate + CoA + NAD+ <=> Succinyl-CoA + CO2 + NADH + H+ (R08549, EC 1.2.1.105). Catalysed by dihydrolipoyl dehydrogenase: lpd.
  L-Glutamate <=> L-Glutamyl-tRNA(Glu). tRNA(Glu) + L-Glutamate + ATP <=> L-Glutamyl-tRNA(Glu) + Diphosphate + AMP (R05578, EC 6.1.1.17). Catalysed by glutamyl-tRNA synthetase: gltX (P9215_05531).
  L-Glutamyl-tRNA(Glu) <=> (S)-4-Amino-5-oxopentanoate. L-Glutamyl-tRNA(Glu) + NADPH + H+ <=> (S)-4-Amino-5-oxopentanoate + tRNA(Glu) + NADP+ (R04109, EC 1.2.1.70). Catalysed by glutamyl-tRNA reductase: hemA (P9215_08621).
  (S)-4-Amino-5-oxopentanoate <=> 5-Aminolevulinate. 5-Aminolevulinate <=> (S)-4-Amino-5-oxopentanoate (R02272, EC 5.4.3.8). Catalysed by glutamate-1-semialdehyde 2,1-aminomutase: hemL (P9215_05651).
  5-Aminolevulinate <=> Porphobilinogen. 2 5-Aminolevulinate <=> Porphobilinogen + 2 H2O (R00036, EC 4.2.1.24). Catalysed by porphobilinogen synthase: hemB (P9215_02351).
  Porphobilinogen <=> Hydroxymethylbilane. 4 Porphobilinogen + H2O <=> Hydroxymethylbilane + 4 Ammonia (R00084, EC 2.5.1.61). Catalysed by hydroxymethylbilane synthase: hemC (P9215_05771).
  Hydroxymethylbilane <=> Uroporphyrinogen III. Hydroxymethylbilane <=> Uroporphyrinogen III + H2O (R03165, EC 4.2.1.75). Catalysed by uroporphyrinogen-III synthase: hemD (P9215_01311).
  Uroporphyrinogen III <=> Precorrin 2. 2 S-Adenosyl-L-methionine + Uroporphyrinogen III <=> 2 S-Adenosyl-L-homocysteine + Precorrin 2 (R03194, EC 2.1.1.107). Catalysed by uroporphyrin-III C-methyltransferase: cysG (P9215_19671).
  3-Phospho-D-glycerate <=> 3-Phosphonooxypyruvate. 3-Phospho-D-glycerate + NAD+ <=> 3-Phosphonooxypyruvate + NADH + H+ (R01513, EC 1.1.1.95). Catalysed by D-3-phosphoglycerate dehydrogenase / 2-oxoglutarate reductase: serA (P9215_15831).
  D-Ribose 5-phosphate <=> 5-Phospho-alpha-D-ribose 1-diphosphate. ATP + D-Ribose 5-phosphate <=> AMP + 5-Phospho-alpha-D-ribose 1-diphosphate (R01049, EC 2.7.6.1). Catalysed by ribose-phosphate pyrophosphokinase: prsA (P9215_12161).
  L-Serine <=> O-Acetyl-L-serine. L-Serine + Acetyl-CoA <=> O-Acetyl-L-serine + CoA (R00586, EC 2.3.1.30). Catalysed by serine O-acetyltransferase: cysE (P9215_19121).
  Hydrogen sulfide + O-Acetyl-L-serine <=> Acetate + L-Cysteine. O-Acetyl-L-serine + Hydrogen sulfide <=> L-Cysteine + Acetate (R00897, EC 2.5.1.47). Catalysed by cysteine synthase: cysK (P9215_01411), cysK (P9215_04831).
  L-Serine <=> 5,10-Methylenetetrahydromethanopterin. L-Serine + 5,6,7,8-Tetrahydromethanopterin <=> 5,10-Methylenetetrahydromethanopterin + Glycine + H2O (R09099, EC 2.1.2.1). Catalysed by glycine hydroxymethyltransferase: glyA.
  2-Phospho-D-glycerate <=> 3-Phospho-D-glycerate (R01518, EC 5.4.2.12). Catalysed by 2,3-bisphosphoglycerate-independent phosphoglycerate mutase: gpmI (P9215_17011).
  alpha-D-Glucose 6-phosphate <=> beta-D-Fructose 6-phosphate (R02740, EC 5.3.1.9). Catalysed by glucose-6-phosphate isomerase: pgi.
  L-Aspartate 4-semialdehyde <=> (2S,4S)-4-Hydroxy-2,3,4,5-tetrahydrodipicolinate. L-Aspartate 4-semialdehyde + Pyruvate <=> (2S,4S)-4-Hydroxy-2,3,4,5-tetrahydrodipicolinate + H2O (R10147, EC 4.3.3.7). Catalysed by 4-hydroxy-tetrahydrodipicolinate synthase: dapA (P9215_19261).
  L-2,4-Diaminobutanoate <=> 1,3-Diaminopropane. L-2,4-Diaminobutanoate <=> 1,3-Diaminopropane + CO2 (R07650, EC 4.1.1.86). Catalysed by L-2,4-diaminobutyrate decarboxylase: gadB (P9215_09731).
  Urea <=> HCO3- + Ammonia. Urea + 2 H2O <=> HCO3- + 2 Ammonia (R13420, EC 3.5.1.5). Catalysed by urease subunit alpha: ureC (P9215_09251); urease subunit beta: ureB (P9215_09241); urease subunit gamma: ureA (P9215_09231).
  Ammonia <=> L-Glutamine. ATP + L-Glutamate + Ammonia <=> ADP + Orthophosphate + L-Glutamine (R00253, EC 6.3.1.2). Catalysed by glutamine synthetase: glnA (P9215_09701).
  Sulfate <=> Adenylyl sulfate. ADP + Sulfate <=> Orthophosphate + Adenylyl sulfate (R00530, EC 2.7.7.5). Catalysed by sulfate adenylyltransferase (ADP) / ATP adenylyltransferase: apa2 (P9215_10181).
  3'-Phosphoadenylyl sulfate <=> Adenylyl sulfate. 3'-Phosphoadenylyl sulfate + H2O <=> Adenylyl sulfate + Orthophosphate (R00508, EC 3.1.3.7). Catalysed by 3'(2'), 5'-bisphosphate nucleotidase: cysQ (P9215_14061).
  O-Succinyl-L-homoserine + Hydrogen sulfide <=> L-Homocysteine + Succinate (R01288, EC 2.5.1.48). Catalysed by cystathionine gamma-synthase: P9215_04841, metB (P9215_04851).
  D-Glucose 1-phosphate <=> UDP-glucose. UTP + D-Glucose 1-phosphate <=> Diphosphate + UDP-glucose (R00289, EC 2.7.7.9). Catalysed by UTP---glucose-1-phosphate uridylyltransferase: gcd1 (P9215_01691).
  UDP-glucose <=> UDP-glucuronate. UDP-glucose + H2O + 2 NAD+ <=> UDP-glucuronate + 2 NADH + 2 H+ (R00286, EC 1.1.1.22). Catalysed by UDPglucose 6-dehydrogenase: ugd (P9215_14111).
  D-Fructose 1-phosphate <=> Glycerone phosphate. D-Fructose 1-phosphate <=> Glycerone phosphate + D-Glyceraldehyde (R02568, EC 4.1.2.13). Catalysed by fructose-bisphosphate aldolase, class I: P9215_08761.
  beta-D-Glucose <=> beta-D-Glucose 6-phosphate. ATP + beta-D-Glucose <=> ADP + beta-D-Glucose 6-phosphate (R01600, EC 2.7.1.2). Catalysed by glucokinase: glk (P9215_06781).
  alpha-D-Glucose <=> alpha-D-Glucose 6-phosphate. ATP + alpha-D-Glucose <=> ADP + alpha-D-Glucose 6-phosphate (R01786, EC 2.7.1.2). Catalysed by glucokinase: glk.
  D-Glucose 1-phosphate <=> alpha-D-Glucose 6-phosphate (R00959, EC 5.4.2.2). Catalysed by phosphoglucomutase: pgm (P9215_00891).
  Pyridoxine <=> Pyridoxal. Pyridoxine + NADP+ <=> Pyridoxal + NADPH + H+ (R01708, EC 1.1.1.65). Catalysed by pyridoxine 4-dehydrogenase: tas (P9215_00621).
  Pyridoxamine <=> Pyridoxal. Pyridoxamine + H2O + Oxygen <=> Pyridoxal + Ammonia + Hydrogen peroxide (R01710, EC 1.4.3.5). Catalysed by pyridoxamine 5'-phosphate oxidase: P9215_15871.
  Pyridoxine <=> Pyridoxal. Pyridoxine + Oxygen <=> Pyridoxal + Hydrogen peroxide (R01711, EC 1.4.3.5). Catalysed by pyridoxamine 5'-phosphate oxidase: P9215_15871.
  L-Homoserine <=> O-Phospho-L-homoserine. ATP + L-Homoserine <=> ADP + O-Phospho-L-homoserine (R01771, EC 2.7.1.39). Catalysed by homoserine kinase: thrB (P9215_06771).
  O-Phospho-L-homoserine <=> L-Threonine. O-Phospho-L-homoserine + H2O <=> L-Threonine + Orthophosphate (R01466, EC 4.2.3.1). Catalysed by threonine synthase: thrC (P9215_19881).
  L-Homoserine <=> L-Aspartate 4-semialdehyde. L-Homoserine + NAD+ <=> L-Aspartate 4-semialdehyde + NADH + H+ (R01773, EC 1.1.1.3). Catalysed by homoserine dehydrogenase: thrA (P9215_11861).
  L-Homoserine <=> L-Aspartate 4-semialdehyde. L-Homoserine + NADP+ <=> L-Aspartate 4-semialdehyde + NADPH + H+ (R01775, EC 1.1.1.3). Catalysed by homoserine dehydrogenase: thrA.
  L-Homoserine <=> O-Succinyl-L-homoserine. Succinyl-CoA + L-Homoserine <=> CoA + O-Succinyl-L-homoserine (R01777, EC 2.3.1.46). Catalysed by homoserine O-succinyltransferase/O-acetyltransferase: metA (P9215_07261).
  LL-2,6-Diaminoheptanedioate <=> meso-2,6-Diaminoheptanedioate (R02735, EC 5.1.1.7). Catalysed by diaminopimelate epimerase: dapF (P9215_10041).
  meso-2,6-Diaminoheptanedioate <=> L-Lysine. meso-2,6-Diaminoheptanedioate <=> L-Lysine + CO2 (R00451, EC 4.1.1.20). Catalysed by diaminopimelate decarboxylase: lysA (P9215_12261).
  2,3,4,5-Tetrahydrodipicolinate <=> (2S,4S)-4-Hydroxy-2,3,4,5-tetrahydrodipicolinate. 2,3,4,5-Tetrahydrodipicolinate + NAD+ + H2O <=> (2S,4S)-4-Hydroxy-2,3,4,5-tetrahydrodipicolinate + NADH + H+ (R04198, EC 1.17.1.8). Catalysed by 4-hydroxy-tetrahydrodipicolinate reductase: dapB (P9215_10701).
  2,3,4,5-Tetrahydrodipicolinate <=> (2S,4S)-4-Hydroxy-2,3,4,5-tetrahydrodipicolinate. 2,3,4,5-Tetrahydrodipicolinate + NADP+ + H2O <=> (2S,4S)-4-Hydroxy-2,3,4,5-tetrahydrodipicolinate + NADPH + H+ (R04199, EC 1.17.1.8). Catalysed by 4-hydroxy-tetrahydrodipicolinate reductase: dapB.
  N-Succinyl-LL-2,6-diaminoheptanedioate <=> N-Succinyl-2-L-amino-6-oxoheptanedioate. N-Succinyl-LL-2,6-diaminoheptanedioate + 2-Oxoglutarate <=> N-Succinyl-2-L-amino-6-oxoheptanedioate + L-Glutamate (R04475, EC 2.6.1.17). Catalysed by acetylornithine/N-succinyldiaminopimelate aminotransferase: argD (P9215_15301).
  Chloroacetaldehyde <=> Chloroacetic acid. Chloroacetaldehyde + NAD+ + H2O <=> Chloroacetic acid + NADH + H+ (R05286, EC 1.2.1.3). Catalysed by aldehyde dehydrogenase (NAD+): P9215_03571.
  trans-3-Chloroallyl aldehyde <=> trans-3-Chloroacrylic acid. trans-3-Chloroallyl aldehyde + H2O <=> trans-3-Chloroacrylic acid + 2 H+ (R05237, EC 1.2.1.3). Catalysed by aldehyde dehydrogenase (NAD+): P9215_03571.
  cis-3-Chloroallyl aldehyde <=> cis-3-Chloroacrylic acid. cis-3-Chloroallyl aldehyde + H2O <=> cis-3-Chloroacrylic acid + 2 H+ (R05238, EC 1.2.1.3). Catalysed by aldehyde dehydrogenase (NAD+): P9215_03571.

Modules complete in this genome
  Pentose phosphate pathway (Pentose phosphate cycle) (M00004)
  Pentose phosphate pathway, oxidative phase, glucose-6P => ribulose-5P (M00006)
  Pentose phosphate pathway, non-oxidative phase, fructose-6P => ribose-5P (M00007)
  Assimilatory sulfate reduction, sulfate => H2S (M00176)
  Reductive pentose phosphate cycle (Calvin cycle) (M00165)

Related pathways
  Glycolysis / Gluconeogenesis; Citrate cycle (TCA cycle); Pentose phosphate pathway; Fructose and mannose metabolism; Ascorbate and aldarate metabolism; Purine metabolism; Glycine, serine and threonine metabolism; Lysine biosynthesis; Lysine degradation; Tyrosine metabolism; Phenylalanine metabolism; Inositol phosphate metabolism; Pyruvate metabolism; Chloroalkane and chloroalkene degradation; Glyoxylate and dicarboxylate metabolism; Methane metabolism; Carbon fixation in photosynthetic organisms; Vitamin B6 metabolism; Nicotinate and nicotinamide metabolism; Nitrogen metabolism; Sulfur metabolism
